One subsystem of Model Exported from COBRA Toolbox (emilpaulitz/PCM), a genome-scale metabolic model of an organism or community that the file does not name: 6 reactions and 7 genes.

- [PR0101] Isopentenyl_diphosphate ⇌ Dimethylallyl_diphosphate in the chloroplast. isopentenyl-diphosphate Delta3-Delta2-isomerase (EC 5.3.3.2), encoded by lcl_JACBKZ010000008.1_prot_KAF5944130.1_823.
- Nicotinamide adenine dinucleotide phosphate + 2-C-Methyl-D-erythritol_4-phosphate ⇌ Nicotinamide adenine dinucleotide phosphate - reduced + H+, proton + 1-Deoxy-D-xylulose_5-phosphate in the chloroplast. 1-deoxy-D-xylulose-5-phosphate_isomeroreductase (EC 1.1.1.267), encoded by lcl_JACBKZ010000001.1_prot_KAF5961911.1_2995.
- Pyruvate + H+, proton + Glyceraldehyde 3-phosphate → CO2, carbon dioxide + 1-Deoxy-D-xylulose_5-phosphate in the chloroplast. 1-deoxy-D-xylulose-5-phosphate_synthase (EC 2.2.1.7), encoded by HYC85_005054 or lcl_JACBKZ010000005.1_prot_KAF5951026.1_1790.
- Cytidine triphosphate + H+, proton + 2-C-Methyl-D-erythritol_4-phosphate ⇌ Diphosphate, Pyrophosphate + 4-Cytidine_5-diphospho-2-C-methyl-D-erythritol in the chloroplast. 2-C-methyl-D-erythritol 4-phosphate cytidylyltransferase (EC 2.7.7.60), encoded by HYC85_010045.
- Adenosine 5-triphosphate + 4-Cytidine_5-diphospho-2-C-methyl-D-erythritol → Adenosine 5-diphosphate + H+, proton + 2-Phospho-4-cytidine_5-diphospho-2-C-methyl-D-erythritol in the chloroplast. CDP-ME_kinase (EC 2.7.1.148), no gene assigned.
- 2-Phospho-4-cytidine_5-diphospho-2-C-methyl-D-erythritol → Cytidine 5-monophosphate + 2-C-Methyl-D-erythritol 2 4-cyclodiphosphate in the chloroplast. 2-Phospho-4-(cytidine 5'-diphospho)-2-C-methyl-D-erythritol CMP-lyase (cyclizing) (EC 4.6.1.12), encoded by HYC85_026441 or lcl_JACBKZ010000013.1_prot_KAF5935312.1_627.

Subsystem: MetaCyc:methylerythritol phosphate pathway I